Butanoate metabolism in an organism or community that the file does not name
Subsystem of bin_24_unicycler (gzampieri/coco_paper), a genome-scale metabolic model of an organism or community that the file does not name. It holds 4 reactions and 3 genes.
The model file names no subsystems; reactions are grouped by the subsystem or pathway that their identifiers have in BiGG, VMH, KEGG or MetaCyc, so a group may be only a fragment of its pathway.

1. R R  butanediol dehydrogenase (BTDD_RR), EC 1.1.1.4
   Nicotinamide adenine dinucleotide + R R 2 3 Butanediol <-> H+ + Nicotinamide adenine dinucleotide - reduced + R Acetoin  (cytosol)
   Genes: bin_24_unicycler__1_265

2. Butyrate kinase (BUTKr), EC 2.7.2.7
   ATP + Butyrate (n-C4:0) -> ADP + Butanoyl phosphate  (cytosol)
   Genes: bin_24_unicycler__2_239

3. Phosphate butyryltransferase (PBUTT), EC 2.3.1.19
   Butanoyl-CoA + Phosphate <-> Coenzyme A + Butanoyl phosphate  (cytosol)
   Genes: bin_24_unicycler__2_241

4. HCO3 equilibration reaction (HCO3E), EC 4.2.1.1
   CO2 + H2O <-> H+ + Bicarbonate  (cytosol)
   Genes: none (spontaneous)